Glutathione metabolism in Shewanella frigidimarina NCIMB 400
Subsystem of KBase model GCF_000014705.1, a genome-scale metabolic model of Shewanella frigidimarina NCIMB 400. It holds 6 reactions and 13 genes.
The model file names no subsystems; reactions are grouped by the subsystem or pathway that their identifiers have in BiGG, VMH, KEGG or MetaCyc, so a group may be only a fragment of its pathway.

reaction | equation | compartment | EC | gene rule | PMID
gamma-L-Glutamyl-L-cysteine:glycine ligase (ADP-forming) | ATP + Glycine + gamma-Glutamylcysteine -> ADP + Phosphate + GSH + H+ | cytosol | 6.3.2.3 | gshB [SFRI_RS02790] and SFRI_RS12910 | -
Glutathione:hydrogen-peroxide oxidoreductase | H2O2 + 2 GSH -> 2 H2O + Oxidized glutathione | cytosol | 1.11.1.9 | SFRI_RS14750 and SFRI_RS14305 | -
glutathione:NADP+ oxidoreductase | NADP + 2 GSH <-> NADPH + H+ + Oxidized glutathione | cytosol | 1.6.4.2, 1.8.1.7 | gorA [SFRI_RS19940] | -
glutathione gamma-glutamylaminopeptidase | H2O + GSH <-> L-Glutamate + Cys-Gly | cytosol | 2.3.2.2, 3.4.19.13 | ggt [SFRI_RS11985] | -
L-Glutamate:L-cysteine gamma-ligase (ADP-forming) | ATP + L-Glutamate + L-Cysteine -> ADP + Phosphate + H+ + gamma-Glutamylcysteine | cytosol | 6.3.2.2 | gshA [SFRI_RS17670] and gshA [SFRI_RS05540] | -
L-cysteinylglycine dipeptidase | H2O + Cys-Gly <-> Glycine + L-Cysteine | cytosol | 3.4.11.1, 3.4.11.2, 3.4.11.23 | map [SFRI_RS06530] or pepA [SFRI_RS04750] or (pepN [SFRI_RS11485] and pepN [SFRI_RS16735]) or SFRI_RS04945 or SFRI_RS07410 or pepB [SFRI_RS16885] or SFRI_RS07410 | -

Genes: gshB, SFRI_RS12910, gshA, map, pepA, pepN, SFRI_RS04945, SFRI_RS07410, pepB, SFRI_RS14750, SFRI_RS14305, ggt, gorA